Aminosugar metabolism in Salmonella enterica subsp enterica serovar Heidelberg str SL476
Subsystem of AGORA2 Salmonella enterica subsp enterica serovar Heidelberg str SL476, a genome-scale metabolic model of Salmonella enterica subsp enterica serovar Heidelberg str SL476, version 2.01. It holds 20 reactions and 34 genes.

reaction | equation | compartment | EC | gene rule | PMID
N-Acetylneuraminate lyase | N-acetylneuraminate => N-acetyl-D-mannosamine + Pyruvate | cytosol | 4.1.3.3 | (SEHA_RS17720 or WP_001029665.1) or (WP_001029665.1 or SEHA_RS17720) | -
N-Acetyl-D-Mannosamine Kinase | N-acetyl-D-mannosamine + ATP => N-acetyl-D-mannosamine 6-phosphate(2-) + ADP + H+ | cytosol | 2.7.1.60 | SEHA_RS17705 or WP_000208971.1 | -
N-acetylmannosamine 6-phosphate epimerase | N-acetyl-D-mannosamine 6-phosphate(2-) <=> N-acetyl-D-glucosamine 6-phosphate(2-) | cytosol | 5.1.3.9 | SEHA_RS17710 or WP_000054441.1 or WP_000054243.1 or SEHA_RS06475 | -
Phosphoacetylglucosamine Mutase | N-acetyl-D-glucosamine 6-phosphate(2-) <=> N-Acetyl-D-glucosamine 1-phosphate | cytosol | 5.4.2.3 | SEHA_RS24035 or WP_000816454.1 | -
UDP-N-Acetylglucosamine Diphosphorylase | N-Acetyl-D-glucosamine 1-phosphate + H+ + UTP => Diphosphate + UDP-N-acetyl-alpha-D-glucosamine(2-) | cytosol | 2.7.7.23 | 454169.8.3989_5_4.peg | -
UDP-N-acetylglucosamine 2-epimerase | UDP-N-acetyl-alpha-D-glucosamine(2-) <=> UDP-N-acetyl-D-mannosamine | cytosol | 5.1.3.14 | WP_000866685.1 or SEHA_RS20605 | -
UDP-N-acetyl-D-mannosamine oxidoreductase | H2O + 2 NAD+ + UDP-N-acetyl-D-mannosamine => 3 H+ + 2 NADH + UDP-N-acetyl-D-mannosaminouronate | cytosol | 1.1.1.336 | WP_000011243.1 or SEHA_RS20610 | -
UDP-N-acetyl-D-glucosamine 2-epimerase (Hydrolysis) | H2O + UDP-N-acetyl-alpha-D-glucosamine(2-) <=> N-acetyl-D-mannosamine + H+ + UDP | cytosol | 3.2.1.183, 5.1.3.14, 5.1.3.7 | SEHA_RS20605 or WP_000866685.1 | -
UDP-N-Acetylglucosamine 4-Epimerase | UDP-N-acetyl-alpha-D-glucosamine(2-) <=> UDP-N-acetyl-D-galactosamine(2-) | cytosol | 5.1.3.7 | SEHA_RS04830 or (SEHA_RS04830 or SEHA_RS11595 or WP_001265465.1) | -
UDP-N-acetylglucosamine acyltransferase | (R)-3-Hydroxytetradecanoyl-[acyl-carrier protein] + UDP-N-acetyl-alpha-D-glucosamine(2-) <=> acyl carrier protein + UDP-3-O-(3-hydroxytetradecanoyl)-N-acetylglucosamine | cytosol | 2.3.1.129 | SEHA_RS01775 or WP_000565951.1 | -
UDP-N-acetylglucosamine 1-carboxyvinyltransferase (EC 2.5.1.7) | Phosphoenolpyruvate + UDP-N-acetyl-alpha-D-glucosamine(2-) <=> phosphate + UDP-N-acetyl-3-O-(1-carboxyvinyl)-D-glucosamine | cytosol | 2.5.1.7 | SEHA_RS17555 or WP_000357288.1 | -
N-Acetylglucosamine-6-Phosphate Deacetylase | N-acetyl-D-glucosamine 6-phosphate(2-) + H2O => Acetate + D-Glucosamine 6-phosphate | cytosol | 3.5.1.25 | WP_000271184.1 or SEHA_RS04355 | -
Glucosamine-6-Phosphate Deaminase | D-Glucosamine 6-phosphate + H2O => D-Fructose 6-phosphate + Ammonium | cytosol | 3.5.99.6 | WP_001237059.1 or SEHA_RS04360 | -
Glutamine-Fructose-6-Phosphate Transaminase | D-Fructose 6-phosphate + L-glutamine => D-Glucosamine 6-phosphate + L-glutamate | cytosol | 2.6.1.16 | 454169.8.3988.peg or 454169.8.706.peg | -
Hexosaminidase | N,N-diacetylchitobiose + H2O <=> 2 N-acetyl-D-glucosamine | cytosol | 3.2.1.52 | WP_000529340.1 | -
N-Acetylglucosamine Kinase | N-acetyl-D-glucosamine + ATP => N-acetyl-D-glucosamine 6-phosphate(2-) + ADP + H+ | cytosol | 2.7.1.59 | - | -
CDPglucose 4,6-hydro-lyase | CDPglucose => CDP-4-dehydro-6-deoxy-D-glucose + H2O | cytosol | 4.2.1.45 | SEHA_RS11605 or (WP_001115217.1 or SEHA_RS04900) | -
UDPglucosamine 4-epimerase | UDP-glucosamine <=> UDP-galactosamine | cytosol | - | SEHA_RS04830 or WP_001265465.1 or SEHA_RS11595 | -
Hexokinase (D-Glucosamine:ATP) | ATP + D-Glucosamine => ADP + D-Glucosamine 6-phosphate + H+ | cytosol | 2.7.1.1, 2.7.1.8 | - | -
UDPgalactopyranose mutase | UDP-D-galactose(2-) => UDP-D-galacto-1,4-furanose | cytosol | 5.4.99.9 | WP_001682272.1 or SEHA_RS04540 | -

Genes: SEHA_RS24035, WP_000816454.1, SEHA_RS17720, WP_001029665.1, WP_000271184.1, SEHA_RS04355, WP_000529340.1, SEHA_RS17710, WP_000054441.1, WP_000054243.1, SEHA_RS06475, SEHA_RS17705, WP_000208971.1, SEHA_RS11605, WP_001115217.1, SEHA_RS04900, SEHA_RS04830, WP_001265465.1, SEHA_RS11595, WP_001237059.1, SEHA_RS04360, 454169.8.3988.peg, 454169.8.706.peg, WP_000011243.1, SEHA_RS20610, WP_000866685.1, SEHA_RS20605, SEHA_RS01775, WP_000565951.1, SEHA_RS17555, WP_000357288.1, 454169.8.3989_5_4.peg, WP_001682272.1, SEHA_RS04540